One subsystem of Lactobacillus brevis strain G430 (Tjmoutinho/Lactobacillus), a genome-scale metabolic model of Levilactobacillus brevis: 8 reactions and 7 genes.
The model file names no subsystems; reactions are grouped by the subsystem or pathway that their identifiers have in BiGG, VMH, KEGG or MetaCyc, so a group may be only a fragment of its pathway.

- H2O + Nicotinamide -> NH3 + Niacin in the cytosol. Nicotinamide amidohydrolase (EC 3.5.1.19, 3.5.1.4), encoded by 1580_._129_._peg_._1519.
- PPi + Nicotinate ribonucleotide <-> PRPP + Niacin in the cytosol. Nicotinate D-ribonucleotide:diphosphate phosphoribosyltransferase (EC 2.4.2.11), encoded by 1580_._129_._peg_._712.
- H+ + PRPP + Quinolinate -> CO2 + PPi + Nicotinate ribonucleotide in the cytosol. Nicotinate-nucleotide:pyrophosphate phosphoribosyltransferase (carboxylating) (EC 2.4.2.19), encoded by 1580_._129_._peg_._425.
- ATP + Nicotinate ribonucleotide <-> PPi + Deamido-NAD in the cytosol. ATP:nicotinamide-nucleotide adenylyltransferase (EC 2.7.7.1, 2.7.7.18), encoded by 1580_._129_._peg_._895 or 1580_._129_._peg_._895.
- ATP + NH3 + Deamido-NAD -> NAD + PPi + AMP + 2 H+ in the cytosol. deamido-NAD+:ammonia ligase (AMP-forming) (EC 6.3.1.5, 6.3.5.1), encoded by 1580_._129_._peg_._713.
- ATP + N-Ribosylnicotinamide <-> ADP + H+ + Nicotinamide ribonucleotide in the cytosol. ATP:N-ribosylnicotinamide 5'-phosphotransferase (EC 2.7.1.22), encoded by 1580_._129_._peg_._1920.
- ATP + Nicotinamide ribonucleotide <-> NAD + PPi in the cytosol. ATP:nicotinamide-nucleotide adenylyltransferase (EC 2.7.7.1, 2.7.7.18), encoded by 1580_._129_._peg_._895.
- ATP + NAD <-> NADP + ADP + H+ in the cytosol. ATP:NAD+ 2'-phosphotransferase (EC 2.7.1.23), encoded by 1580_._129_._peg_._2601.

Genes: 1580_._129_._peg_._425, 1580_._129_._peg_._1519, 1580_._129_._peg_._895, 1580_._129_._peg_._712, 1580_._129_._peg_._1920, 1580_._129_._peg_._2601, 1580_._129_._peg_._713

Subsystem: Nicotinate and nicotinamide metabolism